Quek2008 - Genome-scale metabolic network of Mus musculus (ankueken/concordant_complexes): Lysine biosynthesis
Organism: an organism or community that the file does not name
5 reactions.
The model file names no subsystems; reactions are grouped by the subsystem or pathway that their identifiers have in BiGG, VMH, KEGG or MetaCyc, so a group may be only a fragment of its pathway.

reaction | equation | compartment | EC | gene rule | PMID
R01939_mt: L-2-Aminoadipate:2-oxoglutarate aminotransferase | 2-Oxoglutarate_mt [cytosol] + L-2-Aminoadipate_mt [mitochondria] <=> L-Glutamate_mt [mitochondria] + 2-Oxoadipate_mt [cytosol] | several | - | - | -
R01939: L-2-Aminoadipate:2-oxoglutarate aminotransferase | 2-Oxoglutarate + L-2-Aminoadipate <=> L-Glutamate + 2-Oxoadipate | cytosol | - | - | -
R03098: L-2-Aminoadipate-6-semialdehyde:NAD(P)+ 6-oxidoreductase | ATP + L-2-Aminoadipate => Pyrophosphate + L-2-Aminoadipate adenylate | cytosol | - | - | -
R04863: L-2-Aminoadipate-6-semialdehyde:NAD(P)+ 6-oxidoreductase | L-2-Aminoadipate adenylate + Holo-Lys2 => AMP + alpha-Aminoadipoyl-S-acyl enzyme | cytosol | - | - | -
R04390: L-2-Aminoadipate-6-semialdehyde:NAD(P)+ 6-oxidoreductase | NADPH + H+ + alpha-Aminoadipoyl-S-acyl enzyme => L-2-Aminoadipate 6-semialdehyde + Holo-Lys2 | cytosol | - | - | -